Peptidoglycan biosynthesis in Anaerostipes hadrus
Subsystem of 649756.0 (lanl/friendlyNets), a genome-scale metabolic model of Anaerostipes hadrus. It holds 7 reactions and 6 genes.
The model file names no subsystems; reactions are grouped by the subsystem or pathway that their identifiers have in BiGG, VMH, KEGG or MetaCyc, so a group may be only a fragment of its pathway.

1. UDP-N-acetylmuramoyl-L-alanyl-D-glutamyl-L-lysine:alanyl-D-alanine (rxn03141_c0), EC 6.3.2.10
   Ala-Ala + UDP-N-acetylmuramoyl-L-alanyl-gamma-D-glutamyl-L-lysine + ATP => ADP + Phosphate + H+ + UDPMurAc(oyl-L-Ala-D-gamma-Glu-L-Lys-D-Ala-D-Ala)  (cytosol)
   Genes: CBL38974.1

2. UDPMurAc(oyl-L-Ala-D-gamma-Glu-L-Lys-D-Ala-D-Ala):undecaprenyl-phosphate phospho-N-acetylmuramoyl-pentapeptide-transferase (rxn03903_c0), EC 2.7.8.13
   Undecaprenylphosphate + UDPMurAc(oyl-L-Ala-D-gamma-Glu-L-Lys-D-Ala-D-Ala) <=> MurAc(oyl-L-Ala-D-gamma-Glu-L-Lys-D-Ala-D-Ala)-diphospho- undecaprenol + UMP  (cytosol)
   Genes: CBL38000.1 or CBL38072.1

3. UDP-N-acetylmuramoyl-L-alanyl-gamma-D-glutamyl-meso-2,6-diaminopimeloyl-D-alanyl-D-alanine:undecaprenyl-phosphate phospho-N-acetylmuramoyl-pentapeptide-transferase (rxn03904_c0), EC 2.7.8.13
   UDP-N-acetylmuramoyl-L-alanyl-D-glutamyl-6-carboxy-L-lysyl-D-alanyl- D-alanine + Undecaprenylphosphate <=> UMP + Undecaprenyl-diphospho-N-acetylmuramoyl-L-alanyl-D-glutamyl-meso-2-6-diaminopimeloyl-D-alanyl-D-alanine  (cytosol)
   Genes: CBL38000.1 or CBL38072.1

4. UDP-N-acetyl-D-glucosamine:undecaprenyl-diphospho-N-acetylmuramoyl-L-alanyl-gamma-D-glutamyl-meso-2,6-diaminopimeloyl-D-alanyl-D-alanine 4-beta-N-acetylglucosaminlytransferase (rxn03408_c0), EC 2.4.1.227
   UDP-N-acetylglucosamine + Undecaprenyl-diphospho-N-acetylmuramoyl-L-alanyl-D-glutamyl-meso-2-6-diaminopimeloyl-D-alanyl-D-alanine <=> UDP + Undecaprenyl-diphospho-N-acetylmuramoyl--N-acetylglucosamine-L-ala-D-glu-meso-2-6-diaminopimeloyl-D-ala-D-ala  (cytosol)
   Genes: CBL37237.1

5. UDP-N-acetyl-D-glucosamine:N-acetyl-alpha-D-muramyl(oyl-L-Ala-gamma-D-Glu-L-Lys-D-Ala-D-Ala)-diphosphoundecaprenol 4-beta-N-acetylglucosaminlytransferase (rxn03933_c0), EC 2.4.1.227
   UDP-N-acetylglucosamine + MurAc(oyl-L-Ala-D-gamma-Glu-L-Lys-D-Ala-D-Ala)-diphospho- undecaprenol <=> UDP + Undecaprenyl-diphospho-N-acetylmuramoyl-(N-acetylglucosamine)-L-alanyl-gamma-D-glutamyl-L-lysyl-D-alanyl-D-alanine  (cytosol)
   Genes: CBL37237.1

6. Undecaprenyl-diphospho-N-acetylmuramoyl-(N-acetylglucosamine)-L-alanyl-gamma-D-glutamyl-L-lysyl-D-alanyl-D-alanine:ammonia ligase (ADP-forming) (rxn03407_c0), EC 6.3.5.-
   Undecaprenyl-diphospho-N-acetylmuramoyl-(N-acetylglucosamine)-L-alanyl-gamma-D-glutamyl-L-lysyl-D-alanyl-D-alanine + ATP + NH3 => Undecaprenyl-diphospho-N-acetylmuramoyl-(N-acetylglucosamine)-L-alanyl-D-isoglutaminyl-L-lysyl-D-alanyl-D-alanine + ADP + Phosphate + H+  (cytosol)
   Genes: CBL37982.1

7. Undecaprenyl-diphosphate phosphohydrolase (rxn03901_c0), EC 3.6.1.27
   H2O + Bactoprenyl diphosphate => Phosphate + 2 H+ + Undecaprenylphosphate  (cytosol)
   Genes: CBL39827.1

Genes: CBL37237.1, CBL38000.1, CBL38072.1, CBL37982.1, CBL38974.1, CBL39827.1